Galactose metabolism in Bifidobacterium mongoliense DSM 21395
Subsystem of AGORA 1.03 Bifidobacterium mongoliense DSM 21395, a genome-scale metabolic model of Bifidobacterium mongoliense DSM 21395. It holds 7 reactions and 7 genes.

- 6-Phospho-D-galactose ⇌ D-Tagatose 6-phosphate in the cytosol. galactose-6-phosphate isomerase, encoded by g.239961.CDS.1633.
- H2O + Lactose → D-Galactose + D-glucose in the cytosol. b-galactosidase (EC 3.2.1.108, 3.2.1.23), encoded by (g.239961.CDS.772 or g.239961.CDS.986) or (g.239961.CDS.772 or g.239961.CDS.986).
- ATP + D-Galactose → ADP + (2R,3R,4S,5R,6R)-3,4,5-trihydroxy-6-(hydroxymethyl)oxan-2-yl phosphate + H+ in the cytosol. Galactokinase, encoded by g.239961.CDS.471.
- (2R,3R,4S,5R,6R)-3,4,5-trihydroxy-6-(hydroxymethyl)oxan-2-yl phosphate + H+ + UTP ⇌ Diphosphate + UDP-D-galactose(2-) in the cytosol. Galactose-1-Phosphate Uridylyltransferase (EC 2.7.7.10, 2.7.7.64), encoded by g.239961.CDS.469.
- UDPglucose ⇌ UDP-D-galactose(2-) in the cytosol. UDPglucose 4-Epimerase (EC 5.1.3.2), encoded by g.239961.CDS.1266.
- (2R,3R,4S,5R,6R)-3,4,5-trihydroxy-6-(hydroxymethyl)oxan-2-yl phosphate + UDPglucose ⇌ D-Glucose 1-phosphate + UDP-D-galactose(2-) in the cytosol. UDPglucose-Hexose-1-Phosphate Uridylyltransferase (EC 2.7.7.12), no gene assigned.
- D-Glucose 1-phosphate + H+ + UTP ⇌ Diphosphate + UDPglucose in the cytosol. UTP-Glucose-1-Phosphate Uridylyltransferase, encoded by g.239961.CDS.1855.